P2_G9 (Mvgnu/glyclact): Membrane Lipid Metabolism
Organism: an organism or community that the file does not name
55 reactions and 15 genes.
The model file names no subsystems; reactions are grouped by the subsystem or pathway that their identifiers have in BiGG, VMH, KEGG or MetaCyc, so a group may be only a fragment of its pathway.

1. Acyl-CoA dehydrogenase (octadecanoyl-CoA) (ACOAD8f)
   FAD + Stearoyl-CoA (n-C18:0CoA) <=> FADH2 + Trans-Octadec-2-enoyl-CoA  (cytosol)
   Genes: KEHDBFFF_03460

2. 3-cis-2-trans-enoyl-CoA isomerase (CTECOAI8), EC 5.3.3.8
   Octadecenoyl-CoA (n-C18:1CoA) <=> Trans-Octadec-2-enoyl-CoA  (cytosol)
   Genes: KEHDBFFF_04566

3. 3-hydroxyacyl-CoA dehydratase (3-hydroxyoctadecanoyl-CoA) (ECOAH8), EC 4.2.1.134, 4.2.1.17
   (S)-3-Hydroxyoctadecanoyl-CoA <=> H2O + Trans-Octadec-2-enoyl-CoA  (cytosol)
   Genes: KEHDBFFF_02978 or KEHDBFFF_04566

4. 3-cis-2-trans-enoyl-CoA isomerase (CTECOAI6), EC 5.3.3.8
   Tetradecenoyl-CoA (n-C14:1CoA) <=> Trans-Tetradec-2-enoyl-CoA  (cytosol)
   Genes: KEHDBFFF_04566

5. Acyl-CoA dehydrogenase (tetradecanoyl-CoA) (ACOAD6f), EC 1.3.3.6, 1.3.8.7, 1.3.8.8, 1.3.8.9, 1.3.99.-, 1.3.99.3
   FAD + Tetradecanoyl-CoA (n-C14:0CoA) <=> FADH2 + Trans-Tetradec-2-enoyl-CoA  (cytosol)
   Genes: KEHDBFFF_03460

6. 3-hydroxyacyl-CoA dehydratase (3-hydroxytetradecanoyl-CoA) (ECOAH6), EC 4.2.1.17, 4.2.1.74
   (S)-3-Hydroxytetradecanoyl-CoA <=> H2O + Trans-Tetradec-2-enoyl-CoA  (cytosol)
   Genes: KEHDBFFF_02978 or KEHDBFFF_04566

7. 3-cis-2-trans-enoyl-CoA isomerase (CTECOAI7), EC 5.3.3.8
   Hexadecenoyl-CoA (n-C16:1CoA) <=> Trans-Hexadec-2-enoyl-CoA  (cytosol)
   Genes: KEHDBFFF_04566

8. Acyl-CoA dehydrogenase (hexadecanoyl-CoA) (ACOAD7f), EC 1.3.3.6, 1.3.8.7, 1.3.8.8, 1.3.8.9, 1.3.99.-, 1.3.99.3
   FAD + Palmitoyl-CoA (n-C16:0CoA) <=> FADH2 + Trans-Hexadec-2-enoyl-CoA  (cytosol)
   Genes: KEHDBFFF_03460

9. 3-hydroxyacyl-CoA dehydratase (3-hydroxyhexadecanoyl-CoA) (ECOAH7), EC 4.2.1.17, 4.2.1.74
   (S)-3-Hydroxyhexadecanoyl-CoA <=> H2O + Trans-Hexadec-2-enoyl-CoA  (cytosol)
   Genes: KEHDBFFF_02978 or KEHDBFFF_04566

10. 3-ketoacyl-CoA thiolase (ACACT10)
   3-Oxododecanoyl-CoA + CoA => Acetyl-CoA + Decanoyl-CoA (n-C10:0CoA)  (cytosol)
   Genes: KEHDBFFF_02977 or KEHDBFFF_04565

11. Acetyl-CoA C-acetyltransferase (ACACT1r), EC 2.3.1.9
   2 Acetyl-CoA <=> Acetoacetyl-CoA + CoA  (cytosol)
   Genes: KEHDBFFF_01641 or KEHDBFFF_02977 or KEHDBFFF_04565

12. 3-hydroxyacyl-CoA dehydrogenase (acetoacetyl-CoA) (HACD1), EC 1.1.1.35
   Acetoacetyl-CoA + H+ + NADH <=> (S)-3-Hydroxybutanoyl-CoA + NAD+  (cytosol)
   Genes: KEHDBFFF_02978 or KEHDBFFF_04566

13. 3-hydroxyacyl-CoA dehydratase (3-hydroxybutanoyl-CoA) (ECOAH1), EC 4.2.1.150, 4.2.1.17, 4.2.1.55
   (S)-3-Hydroxybutanoyl-CoA <=> Crotonoyl-CoA + H2O  (cytosol)
   Genes: KEHDBFFF_02978 or KEHDBFFF_04566

14. 3-hydroxyacyl-CoA dehydrogenase (acetoacetyl-CoA) (HACD1i), EC 1.1.1.35
   (S)-3-Hydroxybutanoyl-CoA + NAD+ => Acetoacetyl-CoA + H+ + NADH  (cytosol)
   Genes: KEHDBFFF_02978 or KEHDBFFF_04566

15. 3-ketoacyl-CoA thiolase (KAT1), EC 2.3.1.9
   Acetoacetyl-CoA + CoA => 2 Acetyl-CoA  (cytosol)
   Genes: KEHDBFFF_02977 or KEHDBFFF_04565

16. Acetyl-CoA C-acyltransferase (butanoyl-CoA) (r) (ACACT2r), EC 2.3.1.16, 2.3.1.9
   Acetyl-CoA + Butanoyl-CoA <=> 3-Oxohexanoyl-CoA + CoA  (cytosol)
   Genes: KEHDBFFF_02977 or KEHDBFFF_04565

17. 3-ketoacyl-CoA thiolase (ACACT11)
   3-Oxohexanoyl-CoA + CoA => Acetyl-CoA + Butanoyl-CoA  (cytosol)
   Genes: KEHDBFFF_02977 or KEHDBFFF_04565

18. Acetyl-CoA C-acyltransferase (hexanoyl-CoA) (r) (ACACT3r), EC 2.3.1.9
   Acetyl-CoA + Hexanoyl-CoA (n-C6:0CoA) <=> 3-Oxooctanoyl-CoA + CoA  (cytosol)
   Genes: KEHDBFFF_02977 or KEHDBFFF_04565

19. 3-ketoacyl-CoA thiolase (ACACT8)
   3-Oxooctanoyl-CoA + CoA => Acetyl-CoA + Hexanoyl-CoA (n-C6:0CoA)  (cytosol)
   Genes: KEHDBFFF_02977 or KEHDBFFF_04565

20. Acetyl-CoA C-acyltransferase (octanoyl-CoA) (r) (ACACT4r), EC 2.3.1.16, 2.3.1.9
   Acetyl-CoA + Octanoyl-CoA (n-C8:0CoA) <=> 3-Oxodecanoyl-CoA + CoA  (cytosol)
   Genes: KEHDBFFF_02977 or KEHDBFFF_04565

21. 3-ketoacyl-CoA thiolase (ACACT13)
   3-Oxodecanoyl-CoA + CoA => Acetyl-CoA + Octanoyl-CoA (n-C8:0CoA)  (cytosol)
   Genes: KEHDBFFF_02977 or KEHDBFFF_04565

22. Acetyl-CoA C-acyltransferase (decanoyl-CoA) (r) (ACACT5r), EC 2.3.1.9
   Acetyl-CoA + Decanoyl-CoA (n-C10:0CoA) <=> 3-Oxododecanoyl-CoA + CoA  (cytosol)
   Genes: KEHDBFFF_02977 or KEHDBFFF_04565

23. 3-hydroxyacyl-CoA dehydrogenase (3-oxododecanoyl-CoA) (HACD5), EC 1.1.1.211, 1.1.1.35
   3-Oxododecanoyl-CoA + H+ + NADH <=> (S)-3-Hydroxydodecanoyl-CoA + NAD+  (cytosol)
   Genes: KEHDBFFF_02978 or KEHDBFFF_04566

24. 3-hydroxyacyl-CoA dehydratase (3-hydroxydodecanoyl-CoA) (ECOAH5), EC 4.2.1.17, 4.2.1.74
   (S)-3-Hydroxydodecanoyl-CoA <=> Trans-Dodec-2-enoyl-CoA + H2O  (cytosol)
   Genes: KEHDBFFF_02978 or KEHDBFFF_04566

25. Acyl-CoA dehydrogenase (dodecanoyl-CoA) (ACOAD5f), EC 1.3.3.6, 1.3.8.7, 1.3.8.8, 1.3.99.-, 1.3.99.3
   Dodecanoyl-CoA (n-C12:0CoA) + FAD <=> Trans-Dodec-2-enoyl-CoA + FADH2  (cytosol)
   Genes: KEHDBFFF_03460

26. 3-hydroxyacyl-CoA dehydrogenase (3-oxododecanoyl-CoA) (HACD5i), EC 1.1.1.211, 1.1.1.35
   (S)-3-Hydroxydodecanoyl-CoA + NAD+ => 3-Oxododecanoyl-CoA + H+ + NADH  (cytosol)
   Genes: KEHDBFFF_02978 or KEHDBFFF_04566

27. Acetyl-CoA C-acyltransferase (dodecanoyl-CoA) (r) (ACACT6r), EC 2.3.1.16, 2.3.1.9
   Acetyl-CoA + Dodecanoyl-CoA (n-C12:0CoA) <=> 3-Oxotetradecanoyl-CoA + CoA  (cytosol)
   Genes: KEHDBFFF_02977 or KEHDBFFF_04565

28. 3-ketoacyl-CoA thiolase (ACACT9)
   3-Oxotetradecanoyl-CoA + CoA => Acetyl-CoA + Dodecanoyl-CoA (n-C12:0CoA)  (cytosol)
   Genes: KEHDBFFF_02977 or KEHDBFFF_04565

29. Acetyl-CoA C-acyltransferase (tetradecanoyl-CoA) (r) (ACACT7r), EC 2.3.1.155, 2.3.1.16, 2.3.1.9
   Acetyl-CoA + Tetradecanoyl-CoA (n-C14:0CoA) <=> 3-Oxohexadecanoyl-CoA + CoA  (cytosol)
   Genes: KEHDBFFF_02977 or KEHDBFFF_04565

30. 3-ketoacyl-CoA thiolase (ACACT12)
   3-Oxohexadecanoyl-CoA + CoA => Acetyl-CoA + Tetradecanoyl-CoA (n-C14:0CoA)  (cytosol)
   Genes: KEHDBFFF_02977 or KEHDBFFF_04565

31. Acetyl-CoA acyltransferase (hexadecanoyl-CoA), (r) (ACACT8r)
   3-Oxooctadecanoyl-CoA + CoA <=> Acetyl-CoA + Palmitoyl-CoA (n-C16:0CoA)  (cytosol)
   Genes: KEHDBFFF_02977 or KEHDBFFF_04565

32. Acetyl-CoA carboxylase (ACCOAC), EC 6.4.1.2
   Acetyl-CoA + ATP + Bicarbonate => ADP + H+ + Malonyl CoA + Phosphate  (cytosol)
   Genes: (KEHDBFFF_03980 and KEHDBFFF_04609) or (KEHDBFFF_02994 and KEHDBFFF_03980 and KEHDBFFF_03981 and KEHDBFFF_04609)

33. Malonyl-CoA-ACP transacylase (MCOATA), EC 2.3.1.-, 2.3.1.0, 2.3.1.39, 2.3.1.85, 2.3.1.86
   Acyl carrier protein + Malonyl CoA <=> CoA + Malonyl-[acyl-carrier protein]  (cytosol)
   Genes: KEHDBFFF_01097 or KEHDBFFF_01578 or KEHDBFFF_03507 or (KEHDBFFF_00767 and KEHDBFFF_00769)

34. Acetyl-CoA C-acyltransferase (3-oxovaleryl-CoA) (VCACT)
   Acetyl-CoA + Propanoyl-CoA <=> 3-Ocopentanoyl-CoA + CoA  (cytosol)

35. 3-hydroxyacyl-CoA dehydrogenase (3-hydroxyacyl-CoA dehydrogenase (3-oxovaleryl-CoA)) (HVCD)
   3-Ocopentanoyl-CoA + H+ + NADH <=> 3-Hydroxypentoyl-CoA + NAD+  (cytosol)

36. 3-hydroxyacyl-CoA dehydratase (3-hydroxypentanoyl-CoA) (VECOAH)
   3-Hydroxypentoyl-CoA <=> H2O + Pent-2-enoyl-CoA  (cytosol)

37. 3-hydroxyacyl-CoA dehydrogenase (3-oxohexadecanoyl-CoA) (HACD7), EC 1.1.1.211, 1.1.1.35
   3-Oxohexadecanoyl-CoA + H+ + NADH <=> (S)-3-Hydroxyhexadecanoyl-CoA + NAD+  (cytosol)
   Genes: KEHDBFFF_02978 or KEHDBFFF_04566

38. 3-hydroxyacyl-CoA dehydrogenase (3-oxohexadecanoyl-CoA) (HACD7i), EC 1.1.1.211, 1.1.1.35
   (S)-3-Hydroxyhexadecanoyl-CoA + NAD+ => 3-Oxohexadecanoyl-CoA + H+ + NADH  (cytosol)
   Genes: KEHDBFFF_02978 or KEHDBFFF_04566

39. 3-hydroxyacyl-CoA dehydrogenase (3-oxotetradecanoyl-CoA) (HACD6), EC 1.1.1.211, 1.1.1.35
   3-Oxotetradecanoyl-CoA + H+ + NADH <=> (S)-3-Hydroxytetradecanoyl-CoA + NAD+  (cytosol)
   Genes: KEHDBFFF_02978 or KEHDBFFF_04566

40. 3-hydroxyacyl-CoA dehydrogenase (3-oxotetradecanoyl-CoA) (HACD6i), EC 1.1.1.211, 1.1.1.35
   (S)-3-Hydroxytetradecanoyl-CoA + NAD+ => 3-Oxotetradecanoyl-CoA + H+ + NADH  (cytosol)
   Genes: KEHDBFFF_02978 or KEHDBFFF_04566

41. Acyl-CoA dehydrogenase (octanoyl-CoA) (ACOAD3f), EC 1.3.3.6, 1.3.8.7, 1.3.8.8, 1.3.99.-, 1.3.99.3
   FAD + Octanoyl-CoA (n-C8:0CoA) <=> FADH2 + Trans-Oct-2-enoyl-CoA  (cytosol)
   Genes: KEHDBFFF_03460

42. 3-hydroxyacyl-CoA dehydratase (3-hydroxyoctanoyl-CoA) (ECOAH3), EC 4.2.1.17, 4.2.1.74
   (S)-3-Hydroxyoctanoyl-CoA <=> H2O + Trans-Oct-2-enoyl-CoA  (cytosol)
   Genes: KEHDBFFF_02978 or KEHDBFFF_04566

43. 3-hydroxyacyl-CoA dehydrogenase (3-oxodecanoyl-CoA) (HACD4), EC 1.1.1.211, 1.1.1.35
   3-Oxodecanoyl-CoA + H+ + NADH <=> (S)-3-Hydroxydecanoyl-CoA + NAD+  (cytosol)
   Genes: KEHDBFFF_02978 or KEHDBFFF_04566

44. 3-hydroxyacyl-CoA dehydratase (3-hydroxydecanoyl-CoA) (ECOAH4), EC 4.2.1.17, 4.2.1.74
   (S)-3-Hydroxydecanoyl-CoA <=> Trans-Dec-2-enoyl-CoA + H2O  (cytosol)
   Genes: KEHDBFFF_02978 or KEHDBFFF_04566

45. Acyl-CoA dehydrogenase (decanoyl-CoA) (ACOAD4f), EC 1.3.99.3
   Decanoyl-CoA (n-C10:0CoA) + FAD <=> Trans-Dec-2-enoyl-CoA + FADH2  (cytosol)
   Genes: KEHDBFFF_03460

46. 3-hydroxyacyl-CoA dehydrogenase (3-oxodecanoyl-CoA) (HACD4i), EC 1.1.1.211, 1.1.1.35
   (S)-3-Hydroxydecanoyl-CoA + NAD+ => 3-Oxodecanoyl-CoA + H+ + NADH  (cytosol)
   Genes: KEHDBFFF_02978 or KEHDBFFF_04566

47. Acyl-CoA dehydrogenase (hexanoyl-CoA) (ACOAD2f), EC 1.3.99.3
   FAD + Hexanoyl-CoA (n-C6:0CoA) <=> FADH2 + Trans-Hex-2-enoyl-CoA  (cytosol)
   Genes: KEHDBFFF_03460

48. 3-hydroxyacyl-CoA dehydratase (3-hydroxyhexanoyl-CoA) (ECOAH2), EC 4.2.1.17, 4.2.1.74
   (S)-3-Hydroxyhexanoyl-CoA <=> H2O + Trans-Hex-2-enoyl-CoA  (cytosol)
   Genes: KEHDBFFF_02978 or KEHDBFFF_04566

49. 3-hydroxyacyl-CoA dehydrogenase (3-oxooctanoyl-CoA) (HACD3), EC 1.1.1.211, 1.1.1.35
   3-Oxooctanoyl-CoA + H+ + NADH <=> (S)-3-Hydroxyoctanoyl-CoA + NAD+  (cytosol)
   Genes: KEHDBFFF_02978 or KEHDBFFF_04566

50. 3-hydroxyacyl-CoA dehydrogenase (3-oxooctanoyl-CoA) (HACD3i), EC 1.1.1.211, 1.1.1.35
   (S)-3-Hydroxyoctanoyl-CoA + NAD+ => 3-Oxooctanoyl-CoA + H+ + NADH  (cytosol)
   Genes: KEHDBFFF_02978 or KEHDBFFF_04566

51. Acyl-CoA dehydrogenase (butanoyl-CoA) (ACOAD1f), EC 1.3.3.6, 1.3.8.1, 1.3.8.7, 1.3.99.-, 1.3.99.3
   Butanoyl-CoA + FAD => Crotonoyl-CoA + FADH2  (cytosol)
   Genes: KEHDBFFF_03460

52. 3-hydroxyacyl-CoA dehydrogenase (3-oxohexanoyl-CoA) (HACD2), EC 1.1.1.211, 1.1.1.35
   3-Oxohexanoyl-CoA + H+ + NADH <=> (S)-3-Hydroxyhexanoyl-CoA + NAD+  (cytosol)
   Genes: KEHDBFFF_02978 or KEHDBFFF_04566

53. 3-hydroxyacyl-CoA dehydrogenase (3-oxohexanoyl-CoA) (HACD2i), EC 1.1.1.211, 1.1.1.35
   (S)-3-Hydroxyhexanoyl-CoA + NAD+ => 3-Oxohexanoyl-CoA + H+ + NADH  (cytosol)
   Genes: KEHDBFFF_02978 or KEHDBFFF_04566

54. 3-hydroxyacyl-CoA dehydrogenase (3-oxooctadecanoyl-CoA), peroxisomal (HACD8), EC 1.1.1.35
   3-Oxooctadecanoyl-CoA + H+ + NADH <=> (S)-3-Hydroxyoctadecanoyl-CoA + NAD+  (cytosol)
   Genes: KEHDBFFF_02978 or KEHDBFFF_04566

55. 3-hydroxyacyl-CoA dehydrogenase (3-oxooctadecanoyl-CoA) (HACD8i), EC 1.1.1.35
   (S)-3-Hydroxyoctadecanoyl-CoA + NAD+ => 3-Oxooctadecanoyl-CoA + H+ + NADH  (cytosol)
   Genes: KEHDBFFF_02978 or KEHDBFFF_04566

Genes: KEHDBFFF_02977, KEHDBFFF_04565, KEHDBFFF_01641, KEHDBFFF_03980, KEHDBFFF_04609, KEHDBFFF_02994, KEHDBFFF_03981, KEHDBFFF_03460, KEHDBFFF_04566, KEHDBFFF_02978, KEHDBFFF_01097, KEHDBFFF_01578, KEHDBFFF_03507, KEHDBFFF_00767, KEHDBFFF_00769